Fatty acid synthesis in Streptococcus pneumoniae GA47688
Subsystem of AGORA2 Streptococcus pneumoniae GA47688, a genome-scale metabolic model of Streptococcus pneumoniae GA47688, version 2.01. It holds 77 reactions and 3 genes.

1. 3-oxoacyl-[acyl-carrier-protein] synthase (n-C10:0) (3OAS100), EC 2.3.1.41
   H+ + Malonyl-[acyl-carrier protein] + Octanoyl-ACP (n-C8:0ACP) => 3-Oxodecanoyl-[acyl-carrier protein] + acyl carrier protein + CO2  (cytosol)
   Genes: SPAR103_RS05350 and SPAR103_RS05325

2. 3-oxoacyl-[acyl-carrier-protein] reductase (n-C10:0) (3OAR100), EC 1.1.1.100
   3-Oxodecanoyl-[acyl-carrier protein] + H+ + NADPH <=> (R)-3-Hydroxydecanoyl-[acyl-carrier protein] + NADP+  (cytosol)
   Genes: SPAR103_RS05345

3. 10-methyl-undecanoyl-ACPmalonyl-[acyl-carrier-protein] C-acyltransferase (decarboxylating) (3OAS10M11), EC 2.3.1.41
   10-methyl-undecanoyl-ACP + H+ + Malonyl-[acyl-carrier protein] => 12-methyl-3-oxo-tridecanoyl-ACP + acyl carrier protein + CO2  (cytosol)
   Genes: SPAR103_RS05350 and SPAR103_RS05325

4. 12-methyl-3-oxo-tridecanoyl-ACPNADP+ oxidoreductase (3OAR12M13), EC 1.1.1.100
   12-methyl-3-oxo-tridecanoyl-ACP + H+ + NADPH <=> 12-methyl-3-hydroxy-tridecanoyl-ACP + NADP+  (cytosol)
   Genes: SPAR103_RS05345

5. 3-oxoacyl-[acyl-carrier-protein] synthase (n-C12:0) (3OAS120), EC 2.3.1.41
   Decanoyl-ACP (n-C10:0ACP) + H+ + Malonyl-[acyl-carrier protein] => 3-Oxododecanoyl-[acyl-carrier protein] + acyl carrier protein + CO2  (cytosol)
   Genes: SPAR103_RS05325 and SPAR103_RS05350

6. 3-oxoacyl-[acyl-carrier-protein] reductase (n-C12:0) (3OAR120), EC 1.1.1.100
   3-Oxododecanoyl-[acyl-carrier protein] + H+ + NADPH <=> (R)-3-Hydroxydodecanoyl-[acyl-carrier protein] + NADP+  (cytosol)
   Genes: SPAR103_RS05345

7. 12-methyl-tridecanoyl-ACPmalonyl-[acyl-carrier-protein] C-acyltransferase (decarboxylating) (3OAS12M13), EC 2.3.1.41
   12-methyl-tridecanoyl-ACP + H+ + Malonyl-[acyl-carrier protein] => 14-methyl-3-oxo-pentadecanoyl-ACP + acyl carrier protein + CO2  (cytosol)
   Genes: SPAR103_RS05350 and SPAR103_RS05325

8. 14-methyl-3-oxo-pentadecanoyl-ACPNADP+ oxidoreductase (3OAR14M15), EC 1.1.1.100
   14-methyl-3-oxo-pentadecanoyl-ACP + H+ + NADPH <=> 14-methyl-3-hydroxy-pentadecanoyl-ACP + NADP+  (cytosol)
   Genes: SPAR103_RS05345

9. 3-oxoacyl-[acyl-carrier-protein] synthase (n-C14:0) (3OAS140), EC 2.3.1.41
   Dodecanoyl-ACP (n-C12:0ACP) + H+ + Malonyl-[acyl-carrier protein] => 3-Oxotetradecanoyl-[acyl-carrier protein] + acyl carrier protein + CO2  (cytosol)
   Genes: SPAR103_RS05350 and SPAR103_RS05325

10. 3-oxoacyl-[acyl-carrier-protein] reductase (n-C14:0) (3OAR140), EC 1.1.1.100
   3-Oxotetradecanoyl-[acyl-carrier protein] + H+ + NADPH <=> (R)-3-Hydroxytetradecanoyl-[acyl-carrier protein] + NADP+  (cytosol)
   Genes: SPAR103_RS05345

11. 3-oxoacyl-[acyl-carrier-protein] synthase (n-C16:0) (3OAS160), EC 2.3.1.41
   H+ + Malonyl-[acyl-carrier protein] + Myristoyl-ACP (n-C14:0ACP) => 3-Oxohexadecanoyl-[acyl-carrier protein] + acyl carrier protein + CO2  (cytosol)
   Genes: SPAR103_RS05350 and SPAR103_RS05325

12. 3-oxoacyl-[acyl-carrier-protein] reductase (n-C16:0) (3OAR160), EC 1.1.1.100
   3-Oxohexadecanoyl-[acyl-carrier protein] + H+ + NADPH <=> R-3-hydroxypalmitoyl-[acyl-carrier protein] + NADP+  (cytosol)
   Genes: SPAR103_RS05345

13. 3-oxoacyl-[acyl-carrier-protein] synthase (n-C18:0) (3OAS180), EC 2.3.1.41
   H+ + Malonyl-[acyl-carrier protein] + Palmitoyl-ACP (n-C16:0ACP) => 3-Oxooctadecanoyl-[acyl-carrier protein] + acyl carrier protein + CO2  (cytosol)
   Genes: SPAR103_RS05325 and SPAR103_RS05350

14. 3-oxoacyl-[acyl-carrier-protein] reductase (n-C18:0) (3OAR180), EC 1.1.1.100
   3-Oxooctadecanoyl-[acyl-carrier protein] + H+ + NADPH <=> (R)-3-Hydroxyoctadecanoyl-[acyl-carrier protein] + NADP+  (cytosol)
   Genes: SPAR103_RS05345

15. 2-methylpropionyl-ACPmalonyl-[acyl-carrier-protein] C-acyltransferase (decarboxylating) (3OAS2M3), EC 2.3.1.41
   2-methylpropionyl-ACP,isobutyryl-ACP + H+ + Malonyl-[acyl-carrier protein] => 4-methyl-3-oxo-pentanoyl-ACP + acyl carrier protein + CO2  (cytosol)
   Genes: SPAR103_RS05325 and SPAR103_RS05350

16. 4-methyl-3-oxo-pentanoyl-ACPNADP+ oxidoreductase (3OAR4M5), EC 1.1.1.100
   4-methyl-3-oxo-pentanoyl-ACP + H+ + NADPH <=> 4-methyl-3-hydroxy-pentanoyl-ACP + NADP+  (cytosol)
   Genes: SPAR103_RS05345

17. 3-methylbutanoyl-ACPmalonyl-[acyl-carrier-protein] C-acyltransferase (decarboxylating) (3OAS3M4), EC 2.3.1.41
   3-methylbutanoyl-ACP,isovaleryl-ACP + H+ + Malonyl-[acyl-carrier protein] => 5-methyl-3-oxo-hexanoyl-ACP + acyl carrier protein + CO2  (cytosol)
   Genes: SPAR103_RS05350 and SPAR103_RS05325

18. 5-methyl-3-oxo-hexanoyl-ACPNADP+ oxidoreductase (3OAR5M6), EC 1.1.1.100
   5-methyl-3-oxo-hexanoyl-ACP + H+ + NADPH <=> 5-methyl-3-hydroxy-hexanoyl-ACP + NADP+  (cytosol)
   Genes: SPAR103_RS05345

19. 5-methyl-3-hydroxy-hexanoyl-ACP hydro-lyase (3HAD5M6), EC 4.2.1.59
   5-methyl-3-hydroxy-hexanoyl-ACP => 5-methyl-trans-hex-2-enoyl-ACP + H2O  (cytosol)

20. 5mthex2eACP[c][e]:nad[c]P+ oxidoreductase (A-specific) (EAR5M6), EC 1.3.1.10
   5-methyl-trans-hex-2-enoyl-ACP + H+ + NADPH => 5-methyl-hexanoyl-ACP + NADP+  (cytosol)

21. 5-methyl-hexanoyl-ACPmalonyl-[acyl-carrier-protein] C-acyltransferase (decarboxylating) (3OAS5M6), EC 2.3.1.41
   5-methyl-hexanoyl-ACP + H+ + Malonyl-[acyl-carrier protein] => 7-methyl-3-oxo-octanoyl-ACP + acyl carrier protein + CO2  (cytosol)
   Genes: SPAR103_RS05350 and SPAR103_RS05325

22. 7-methyl-3-oxo-octanoyl-ACPNADP+ oxidoreductase (3OAR7M8), EC 1.1.1.100
   7-methyl-3-oxo-octanoyl-ACP + H+ + NADPH <=> 7-methyl-3-hydroxy-octanoyl-ACP + NADP+  (cytosol)
   Genes: SPAR103_RS05345

23. 7-methyl-3-hydroxy-octanoyl-ACP hydro-lyase (3HAD7M8), EC 4.2.1.59
   7-methyl-3-hydroxy-octanoyl-ACP => 7-methyl-trans-oct-2-enoyl-ACP + H2O  (cytosol)

24. 7mtoct2eACP[c][e]:nad[c]P+ oxidoreductase (A-specific) (EAR7M8), EC 1.3.1.10
   7-methyl-trans-oct-2-enoyl-ACP + H+ + NADPH => 7-methyl-octanoyl-ACP + NADP+  (cytosol)

25. 7-methyl-octanoyl-ACPmalonyl-[acyl-carrier-protein] C-acyltransferase (decarboxylating) (3OAS7M8), EC 2.3.1.41
   7-methyl-octanoyl-ACP + H+ + Malonyl-[acyl-carrier protein] => 9-methyl-3-oxo-decanoyl-ACP + acyl carrier protein + CO2  (cytosol)
   Genes: SPAR103_RS05325 and SPAR103_RS05350

26. 9-methyl-3-oxo-decanoyl-ACPNADP+ oxidoreductase (3OAR9M10), EC 1.1.1.100
   9-methyl-3-oxo-decanoyl-ACP + H+ + NADPH <=> 9-methyl-3-hydroxy-decanoyl-ACP + NADP+  (cytosol)
   Genes: SPAR103_RS05345

27. 9-methyl-3-hydroxy-decanoyl-ACP hydro-lyase (3HAD9M10), EC 4.2.1.59
   9-methyl-3-hydroxy-decanoyl-ACP => 9-methyl-trans-dec-2-enoyl-ACP + H2O  (cytosol)

28. 9-methyl-trans-dec-2-enoyl-ACPNAD+ oxidoreductase (A-specific) (EAR9M10x), EC 1.3.1.9
   9-methyl-trans-dec-2-enoyl-ACP + H+ + NADH => 9-methyl-decanoyl-ACP + NAD+  (cytosol)

29. 9-methyl-decanoyl-ACPmalonyl-[acyl-carrier-protein] C-acyltransferase (decarboxylating) (3OAS9M10), EC 2.3.1.41
   9-methyl-decanoyl-ACP + H+ + Malonyl-[acyl-carrier protein] => 11-methyl-3-oxo-dodecanoyl-ACP + acyl carrier protein + CO2  (cytosol)
   Genes: SPAR103_RS05325 and SPAR103_RS05350

30. 11-methyl-3-oxo-dodecanoyl-ACPNADP+ oxidoreductase (3OAR11M12), EC 1.1.1.100
   11-methyl-3-oxo-dodecanoyl-ACP + H+ + NADPH <=> 11-methyl-3-hydroxy-dodecanoyl-ACP + NADP+  (cytosol)
   Genes: SPAR103_RS05345

31. 11-methyl-3-hydroxy-dodecanoyl-ACP hydro-lyase (3HAD11M12), EC 4.2.1.59
   11-methyl-3-hydroxy-dodecanoyl-ACP => 11-methyl-trans-dodec-2-enoyl-ACP + H2O  (cytosol)

32. 11-methyl-trans-dodec-2-enoyl-ACPNAD+ oxidoreductase (A-specific) (EAR11M12x), EC 1.3.1.9
   11-methyl-trans-dodec-2-enoyl-ACP + H+ + NADH => 11-methyl-dodecanoyl-ACP + NAD+  (cytosol)

33. 11-methyl-dodecanoyl-ACPmalonyl-[acyl-carrier-protein] C-acyltransferase (decarboxylating) (3OAS11M12), EC 2.3.1.41
   11-methyl-dodecanoyl-ACP + H+ + Malonyl-[acyl-carrier protein] => 13-methyl-3-oxo-tetra-decanoyl-ACP + acyl carrier protein + CO2  (cytosol)
   Genes: SPAR103_RS05350 and SPAR103_RS05325

34. 13-methyl-3-oxo-tetra-decanoyl-ACPNADP+ oxidoreductase (3OAR13M14), EC 1.1.1.100
   13-methyl-3-oxo-tetra-decanoyl-ACP + H+ + NADPH <=> 13-methyl-3-hydroxy-tetra-decanoyl-ACP + NADP+  (cytosol)
   Genes: SPAR103_RS05345

35. 13-methyl-3-hydroxy-tetra-decanoyl-ACP hydro-lyase (3HAD13M14), EC 4.2.1.59
   13-methyl-3-hydroxy-tetra-decanoyl-ACP => 13-methyl-trans-tetra-dec-2-enoyl-ACP + H2O  (cytosol)

36. 13-methyl-trans-tetra-dec-2-enoyl-ACPNAD+ oxidoreductase (A-specific) (EAR13M14x), EC 1.3.1.9
   13-methyl-trans-tetra-dec-2-enoyl-ACP + H+ + NADH => 13-methyl-tetra-decanoyl-ACP + NAD+  (cytosol)

37. 13-methyl-tetra-decanoyl-ACPmalonyl-[acyl-carrier-protein] C-acyltransferase (decarboxylating) (3OAS13M14), EC 2.3.1.41
   13-methyl-tetra-decanoyl-ACP + H+ + Malonyl-[acyl-carrier protein] => 15-methyl-3-oxo-hexa-decanoyl-ACP + acyl carrier protein + CO2  (cytosol)
   Genes: SPAR103_RS05350 and SPAR103_RS05325

38. 15-methyl-3-oxo-hexa-decanoyl-ACPNADP+ oxidoreductase (3OAR15M16), EC 1.1.1.100
   15-methyl-3-oxo-hexa-decanoyl-ACP + H+ + NADPH <=> 15-methyl-3-hydroxy-hexa-decanoyl-ACP + NADP+  (cytosol)
   Genes: SPAR103_RS05345

39. 15-methyl-3-hydroxy-hexa-decanoyl-ACP hydro-lyase (3HAD15M16), EC 4.2.1.59
   15-methyl-3-hydroxy-hexa-decanoyl-ACP => 15-methyl-trans-hexa-dec-2-enoyl-ACP + H2O  (cytosol)

40. 15mtpalm2eACP[c][e]:nad[c]P+ oxidoreductase (A-specific) (EAR15M16), EC 1.3.1.10
   15-methyl-trans-hexa-dec-2-enoyl-ACP + H+ + NADPH => 15-methyl-hexa-decanoyl-ACP + NADP+  (cytosol)

41. 4-methyl-3-oxo-hexanoyl-ACPmalonyl-[acyl-carrier-protein] C-acyltransferase (decarboxylating) (3OAS4M3O6), EC 2.3.1.41
   2-methylbutanoyl-ACP,2-methylbutyryl-ACP + H+ + Malonyl-[acyl-carrier protein] => 4-methyl-3-oxo-hexanoyl-ACP + acyl carrier protein + CO2  (cytosol)
   Genes: SPAR103_RS05350 and SPAR103_RS05325

42. 4-methyl-3-oxo-hexanoyl-ACPNADP+ oxidoreductase (3OAR4M6), EC 1.1.1.100
   4-methyl-3-oxo-hexanoyl-ACP + H+ + NADPH <=> 4-methyl-3-hydroxy-hexanoyl-ACP + NADP+  (cytosol)
   Genes: SPAR103_RS05345

43. 4-methyl-3-hydroxy-hexanoyl-ACP hydro-lyase (3HAD4M6), EC 4.2.1.59
   4-methyl-3-hydroxy-hexanoyl-ACP => 4-methyl-trans-hex-2-enoyl-ACP + H2O  (cytosol)

44. 4mthex2eACP[c][e]:nad[c]P+ oxidoreductase (A-specific) (EAR4M6), EC 1.3.1.10
   4-methyl-trans-hex-2-enoyl-ACP + H+ + NADPH => 4-methyl-hexanoyl-ACP + NADP+  (cytosol)

45. 4-methyl-hexanoyl-ACPmalonyl-[acyl-carrier-protein] C-acyltransferase (decarboxylating) (3OAS4M6), EC 2.3.1.41
   4-methyl-hexanoyl-ACP + H+ + Malonyl-[acyl-carrier protein] => 6-methyl-3-oxo-octanoyl-ACP + acyl carrier protein + CO2  (cytosol)
   Genes: SPAR103_RS05325 and SPAR103_RS05350

46. 6-methyl-3-oxo-octanoyl-ACPNADP+ oxidoreductase (3OAR6M8), EC 1.1.1.100
   6-methyl-3-oxo-octanoyl-ACP + H+ + NADPH <=> 6-methyl-3-hydroxy-octanoyl-ACP + NADP+  (cytosol)
   Genes: SPAR103_RS05345

47. 6-methyl-3-hydroxy-octanoyl-ACP hydro-lyase (3HAD6M8), EC 4.2.1.59
   6-methyl-3-hydroxy-octanoyl-ACP => 6-methyl-trans-oct-2-enoyl-ACP + H2O  (cytosol)

48. 6-methyl-trans-oct-2-enoyl-ACPNAD+ oxidoreductase (A-specific) (EAR6M8x), EC 1.3.1.9
   6-methyl-trans-oct-2-enoyl-ACP + H+ + NADH => 6-methyl-octanoyl-ACP + NAD+  (cytosol)

49. 6-methyl-octanoyl-ACPmalonyl-[acyl-carrier-protein] C-acyltransferase (decarboxylating) (3OAS6M8), EC 2.3.1.41
   6-methyl-octanoyl-ACP + H+ + Malonyl-[acyl-carrier protein] => 8-methyl-3-oxo-decanoyl-ACP + acyl carrier protein + CO2  (cytosol)
   Genes: SPAR103_RS05325 and SPAR103_RS05350

50. 8-methyl-3-oxo-decanoyl-ACPNADP+ oxidoreductase (3OAR8M10), EC 1.1.1.100
   8-methyl-3-oxo-decanoyl-ACP + H+ + NADPH <=> 8-methyl-3-hydroxy-decanoyl-ACP + NADP+  (cytosol)
   Genes: SPAR103_RS05345

51. 8-methyl-3-hydroxy-decanoyl-ACP hydro-lyase (3HAD8M10), EC 4.2.1.59
   8-methyl-3-hydroxy-decanoyl-ACP => 8-methyl-trans-dec-2-enoyl-ACP + H2O  (cytosol)

52. 8-methyl-trans-dec-2-enoyl-ACPNAD+ oxidoreductase (A-specific) (EAR8M10x), EC 1.3.1.9
   8-methyl-trans-dec-2-enoyl-ACP + H+ + NADH => 8-methyl-decanoyl-ACP + NAD+  (cytosol)

53. 8-methyl-decanoyl-ACPmalonyl-[acyl-carrier-protein] C-acyltransferase (decarboxylating) (3OAS8M10), EC 2.3.1.41
   8-methyl-decanoyl-ACP + H+ + Malonyl-[acyl-carrier protein] => 10-methyl-3-oxo-dodecanoyl-ACP + acyl carrier protein + CO2  (cytosol)
   Genes: SPAR103_RS05350 and SPAR103_RS05325

54. 10-methyl-3-oxo-dodecanoyl-ACPNADP+ oxidoreductase (3OAR10M12), EC 1.1.1.100
   10-methyl-3-oxo-dodecanoyl-ACP + H+ + NADPH <=> 10-methyl-3-hydroxy-dodecanoyl-ACP + NADP+  (cytosol)
   Genes: SPAR103_RS05345

55. 10-methyl-3-hydroxy-dodecanoyl-ACP hydro-lyase (3HAD10M12), EC 4.2.1.59
   10-methyl-3-hydroxy-dodecanoyl-ACP => 10-methyl-trans-dodec-2-enoyl-ACP + H2O  (cytosol)

56. 10mtddec2eACP[c][e]:nad[c]P+ oxidoreductase (A-specific) (EAR10M12), EC 1.3.1.10
   10-methyl-trans-dodec-2-enoyl-ACP + H+ + NADPH => 10-methyl-dodecanoyl-ACP + NADP+  (cytosol)

57. 10-methyl-dodecanoyl-ACPmalonyl-[acyl-carrier-protein] C-acyltransferase (decarboxylating) (3OAS10M12), EC 2.3.1.41
   10-methyl-dodecanoyl-ACP + H+ + Malonyl-[acyl-carrier protein] => 12-methyl-3-oxo-tetra-decanoyl-ACP + acyl carrier protein + CO2  (cytosol)
   Genes: SPAR103_RS05325 and SPAR103_RS05350

58. 12-methyl-3-oxo-tetra-decanoyl-ACPNADP+ oxidoreductase (3OAR12M14), EC 1.1.1.100
   12-methyl-3-oxo-tetra-decanoyl-ACP + H+ + NADPH <=> 12-methyl-3-hydroxy-tetra-decanoyl-ACP + NADP+  (cytosol)
   Genes: SPAR103_RS05345

59. 12-methyl-3-hydroxy-tetra-decanoyl-ACP hydro-lyase (3HAD12M14), EC 4.2.1.59
   12-methyl-3-hydroxy-tetra-decanoyl-ACP => 12-methyl-trans-tetra-dec-2-enoyl-ACP + H2O  (cytosol)

60. 12-methyl-trans-tetra-dec-2-enoyl-ACPNAD+ oxidoreductase (A-specific) (EAR12M14x), EC 1.3.1.9
   12-methyl-trans-tetra-dec-2-enoyl-ACP + H+ + NADH => 12-methyl-tetra-decanoyl-ACP + NAD+  (cytosol)

61. 12-methyl-tetra-decanoyl-ACPmalonyl-[acyl-carrier-protein] C-acyltransferase (decarboxylating) (3OAS12M14), EC 2.3.1.41
   12-methyl-tetra-decanoyl-ACP + H+ + Malonyl-[acyl-carrier protein] => 14-methyl-3-oxo-hexa-decanoyl-ACP + acyl carrier protein + CO2  (cytosol)
   Genes: SPAR103_RS05350 and SPAR103_RS05325

62. 14-methyl-3-oxo-hexa-decanoyl-ACPNADP+ oxidoreductase (3OAR14M16), EC 1.1.1.100
   14-methyl-3-oxo-hexa-decanoyl-ACP + H+ + NADPH <=> 14-methyl-3-hydroxy-hexa-decanoyl-ACP + NADP+  (cytosol)
   Genes: SPAR103_RS05345

63. 14-methyl-3-hydroxy-hexa-decanoyl-ACP hydro-lyase (3HAD14M16), EC 4.2.1.59
   14-methyl-3-hydroxy-hexa-decanoyl-ACP => 14-methyl-trans-hexa-dec-2-enoyl-ACP + H2O  (cytosol)

64. 14mtpalm2eACP[c][e]:nad[c]P+ oxidoreductase (A-specific) (EAR14M16), EC 1.3.1.10
   14-methyl-trans-hexa-dec-2-enoyl-ACP + H+ + NADPH => 14-methyl-hexa-decanoyl-ACP + NADP+  (cytosol)

65. 4-methyl-pentanoyl-ACPmalonyl-[acyl-carrier-protein] C-acyltransferase (decarboxylating) (3OAS4M5), EC 2.3.1.41
   4-methyl-pentanoyl-ACP + H+ + Malonyl-[acyl-carrier protein] => 6-methyl-3-oxo-heptanoyl-ACP + acyl carrier protein + CO2  (cytosol)
   Genes: SPAR103_RS05325 and SPAR103_RS05350

66. 6-methyl-3-oxo-heptanoyl-ACPNADP+ oxidoreductase (3OAR6M7), EC 1.1.1.100
   6-methyl-3-oxo-heptanoyl-ACP + H+ + NADPH <=> 6-methyl-3-hydroxy-heptanoyl-ACP + NADP+  (cytosol)
   Genes: SPAR103_RS05345

67. 3-oxoacyl-[acyl-carrier-protein] synthase (n-C6:0) (3OAS60), EC 2.3.1.41
   Butyryl-ACP (n-C4:0ACP) + H+ + Malonyl-[acyl-carrier protein] => 3-Oxohexanoyl-[acyl-carrier protein] + acyl carrier protein + CO2  (cytosol)
   Genes: SPAR103_RS05350 and SPAR103_RS05325

68. 3-oxoacyl-[acyl-carrier-protein] reductase (n-C6:0) (3OAR60), EC 1.1.1.100
   3-Oxohexanoyl-[acyl-carrier protein] + H+ + NADPH <=> (R)-3-Hydroxyhexanoyl-[acyl-carrier protein] + NADP+  (cytosol)
   Genes: SPAR103_RS05345

69. 6-methyl-heptanoyl-ACPmalonyl-[acyl-carrier-protein] C-acyltransferase (decarboxylating) (3OAS6M7), EC 2.3.1.41
   6-methyl-heptanoyl-ACP + H+ + Malonyl-[acyl-carrier protein] => 8-methyl-3-oxo-nonanoyl-ACP + acyl carrier protein + CO2  (cytosol)
   Genes: SPAR103_RS05350 and SPAR103_RS05325

70. 8-methyl-3-oxo-nonanoyl-ACPNADP+ oxidoreductase (3OAR8M9), EC 1.1.1.100
   8-methyl-3-oxo-nonanoyl-ACP + H+ + NADPH <=> 8-methyl-3-hydroxy-nonanoyl-ACP + NADP+  (cytosol)
   Genes: SPAR103_RS05345

71. 3-oxoacyl-[acyl-carrier-protein] synthase (n-C8:0) (3OAS80), EC 2.3.1.41
   H+ + Hexanoyl-ACP (n-C6:0ACP) + Malonyl-[acyl-carrier protein] => 3-Oxooctanoyl-[acyl-carrier protein] + acyl carrier protein + CO2  (cytosol)
   Genes: SPAR103_RS05350 and SPAR103_RS05325

72. 3-oxoacyl-[acyl-carrier-protein] reductase (n-C8:0) (3OAR80), EC 1.1.1.100
   3-Oxooctanoyl-[acyl-carrier protein] + H+ + NADPH <=> (R)-3-Hydroxyoctanoyl-[acyl-carrier protein] + NADP+  (cytosol)
   Genes: SPAR103_RS05345

73. 8-methyl-nonanoyl-ACPmalonyl-[acyl-carrier-protein] C-acyltransferase (decarboxylating) (3OAS8M9), EC 2.3.1.41
   8-methyl-nonanoyl-ACP + H+ + Malonyl-[acyl-carrier protein] => 10-methyl-3-oxo-undecanoyl-ACP + acyl carrier protein + CO2  (cytosol)
   Genes: SPAR103_RS05350 and SPAR103_RS05325

74. 10-methyl-3-oxo-undecanoyl-ACPNADP+ oxidoreductase (3OAR10M11), EC 1.1.1.100
   10-methyl-3-oxo-undecanoyl-ACP + H+ + NADPH <=> 10-methyl-3-hydroxy-undecanoyl-ACP + NADP+  (cytosol)
   Genes: SPAR103_RS05345

75. beta-ketoacyl-ACP synthase (KAS14), EC 2.3.1.41
   Acetyl-ACP + H+ + Malonyl-[acyl-carrier protein] => acyl carrier protein + Acetoacetyl-ACP + CO2  (cytosol)
   Genes: SPAR103_RS05350 and SPAR103_RS05325

76. 3-oxoacyl-[acyl-carrier-protein] reductase (n-C4:0) (3OAR40), EC 1.1.1.100
   Acetoacetyl-ACP + H+ + NADPH <=> (3R)-3-Hydroxyacyl-[acyl-carrier protein] + NADP+  (cytosol)
   Genes: SPAR103_RS05345

77. Fatty acid biosynthesis (n-C18:0) (C180SN)
   Acetoacetyl-ACP + 23 H+ + 7 Malonyl-[acyl-carrier protein] + 16 NADPH => 7 acyl carrier protein + 7 CO2 + 8 H2O + 16 NADP+ + Octadecanoyl-ACP (n-C18:0ACP)  (cytosol)

Genes: SPAR103_RS05345, SPAR103_RS05350, SPAR103_RS05325